Fatty acid biosynthesis - Vibrio sp. HB236076
KEGG pathway vih00061
Organism: Vibrio sp. HB236076 (Prokaryotes > Bacteria > other Gammaproteobacteria > Vibrio)
Projected from a reference pathway through KEGG orthologs, so not all of it need apply to this organism.
Only part of this genome's gene assignments is listed here.
Class: Metabolism > Lipid metabolism

## Fatty acid biosynthesis, elongation (module M00083, complete in this genome)
1. Acetyl-[acyl-carrier protein] + Malonyl-[acyl-carrier protein] => Acetoacetyl-[acp]. Acetyl-[acyl-carrier protein] + Malonyl-[acyl-carrier protein] <=> Acetoacetyl-[acp] + CO2 + Acyl-carrier protein (R04355, EC 2.3.1.179, 2.3.1.41). Catalysed by 3-oxoacyl-[acyl-carrier-protein] synthase I: fabB (AB0763_04870); 3-oxoacyl-[acyl-carrier-protein] synthase II: fabF (AB0763_08395).
2. Acetoacetyl-[acp] <=> (3R)-3-Hydroxybutanoyl-[acyl-carrier protein]. Reaction R04533.
3. (3R)-3-Hydroxybutanoyl-[acyl-carrier protein] <=> But-2-enoyl-[acyl-carrier protein]. (3R)-3-Hydroxybutanoyl-[acyl-carrier protein] <=> But-2-enoyl-[acyl-carrier protein] + H2O (R04428, EC 4.2.1.59). Catalysed by 3-hydroxyacyl-[acyl-carrier protein] dehydratase / trans-2-decenoyl-[acyl-carrier protein] isomerase: fabA (AB0763_06915); 3-hydroxyacyl-[acyl-carrier-protein] dehydratase: fabZ (AB0763_04370).
4. But-2-enoyl-[acyl-carrier protein] <=> Butyryl-[acp]. Butyryl-[acp] + NAD+ <=> But-2-enoyl-[acyl-carrier protein] + NADH + H+ (R04429, EC 1.3.1.9). Catalysed by enoyl-[acyl-carrier protein] reductase / trans-2-enoyl-CoA reductase (NAD+): fabV (AB0763_07915).
5. Butyryl-[acp] + Malonyl-[acyl-carrier protein] => 3-Oxohexanoyl-[acp]. Butyryl-[acp] + Malonyl-[acyl-carrier protein] <=> 3-Oxohexanoyl-[acp] + CO2 + Acyl-carrier protein (R04952, EC 2.3.1.179, 2.3.1.41). Catalysed by 3-oxoacyl-[acyl-carrier-protein] synthase I: fabB; 3-oxoacyl-[acyl-carrier-protein] synthase II: fabF.
6. 3-Oxohexanoyl-[acp] <=> (3R)-3-Hydroxyhexanoyl-[acyl-carrier protein]. Reaction R04953.
7. (3R)-3-Hydroxyhexanoyl-[acyl-carrier protein] <=> trans-Hex-2-enoyl-[acp]. (3R)-3-Hydroxyhexanoyl-[acyl-carrier protein] <=> trans-Hex-2-enoyl-[acp] + H2O (R04954, EC 4.2.1.59). Catalysed by 3-hydroxyacyl-[acyl-carrier protein] dehydratase / trans-2-decenoyl-[acyl-carrier protein] isomerase: fabA; 3-hydroxyacyl-[acyl-carrier-protein] dehydratase: fabZ.
8. trans-Hex-2-enoyl-[acp] <=> Hexanoyl-[acp]. Hexanoyl-[acp] + NAD+ <=> trans-Hex-2-enoyl-[acp] + NADH + H+ (R04955, EC 1.3.1.9). Catalysed by enoyl-[acyl-carrier protein] reductase / trans-2-enoyl-CoA reductase (NAD+): fabV.
9. Hexanoyl-[acp] + Malonyl-[acyl-carrier protein] => 3-Oxooctanoyl-[acp]. Hexanoyl-[acp] + Malonyl-[acyl-carrier protein] <=> 3-Oxooctanoyl-[acp] + CO2 + Acyl-carrier protein (R04957, EC 2.3.1.179, 2.3.1.41). Catalysed by 3-oxoacyl-[acyl-carrier-protein] synthase I: fabB; 3-oxoacyl-[acyl-carrier-protein] synthase II: fabF.
10. 3-Oxooctanoyl-[acp] <=> (3R)-3-Hydroxyoctanoyl-[acyl-carrier protein]. Reaction R04536.
11. (3R)-3-Hydroxyoctanoyl-[acyl-carrier protein] <=> trans-Oct-2-enoyl-[acp]. (3R)-3-Hydroxyoctanoyl-[acyl-carrier protein] <=> trans-Oct-2-enoyl-[acp] + H2O (R04537, EC 4.2.1.59). Catalysed by 3-hydroxyacyl-[acyl-carrier protein] dehydratase / trans-2-decenoyl-[acyl-carrier protein] isomerase: fabA; 3-hydroxyacyl-[acyl-carrier-protein] dehydratase: fabZ.
12. trans-Oct-2-enoyl-[acp] <=> Octanoyl-[acp]. Octanoyl-[acp] + NAD+ <=> trans-Oct-2-enoyl-[acp] + NADH + H+ (R04958, EC 1.3.1.9). Catalysed by enoyl-[acyl-carrier protein] reductase / trans-2-enoyl-CoA reductase (NAD+): fabV.
13. Octanoyl-[acp] + Malonyl-[acyl-carrier protein] => 3-Oxodecanoyl-[acp]. Octanoyl-[acp] + Malonyl-[acyl-carrier protein] <=> 3-Oxodecanoyl-[acp] + CO2 + Acyl-carrier protein (R04960, EC 2.3.1.179, 2.3.1.41). Catalysed by 3-oxoacyl-[acyl-carrier-protein] synthase I: fabB; 3-oxoacyl-[acyl-carrier-protein] synthase II: fabF.
14. 3-Oxodecanoyl-[acp] <=> (3R)-3-Hydroxydecanoyl-[acyl-carrier protein]. Reaction R04534.
15. (3R)-3-Hydroxydecanoyl-[acyl-carrier protein] <=> trans-Dec-2-enoyl-[acp]. (3R)-3-Hydroxydecanoyl-[acyl-carrier protein] <=> trans-Dec-2-enoyl-[acp] + H2O (R04535, EC 4.2.1.59). Catalysed by 3-hydroxyacyl-[acyl-carrier protein] dehydratase / trans-2-decenoyl-[acyl-carrier protein] isomerase: fabA; 3-hydroxyacyl-[acyl-carrier-protein] dehydratase: fabZ.
16. trans-Dec-2-enoyl-[acp] <=> Decanoyl-[acp]. Decanoyl-[acp] + NAD+ <=> trans-Dec-2-enoyl-[acp] + NADH + H+ (R04961, EC 1.3.1.9). Catalysed by enoyl-[acyl-carrier protein] reductase / trans-2-enoyl-CoA reductase (NAD+): fabV.
17. Decanoyl-[acp] + Malonyl-[acyl-carrier protein] => 3-Oxododecanoyl-[acp]. Decanoyl-[acp] + Malonyl-[acyl-carrier protein] <=> 3-Oxododecanoyl-[acp] + CO2 + Acyl-carrier protein (R04963, EC 2.3.1.179, 2.3.1.41). Catalysed by 3-oxoacyl-[acyl-carrier-protein] synthase I: fabB; 3-oxoacyl-[acyl-carrier-protein] synthase II: fabF.
18. 3-Oxododecanoyl-[acp] <=> (3R)-3-Hydroxydodecanoyl-[acyl-carrier protein]. Reaction R04964.
19. (3R)-3-Hydroxydodecanoyl-[acyl-carrier protein] <=> trans-Dodec-2-enoyl-[acp]. (3R)-3-Hydroxydodecanoyl-[acyl-carrier protein] <=> trans-Dodec-2-enoyl-[acp] + H2O (R04965, EC 4.2.1.59). Catalysed by 3-hydroxyacyl-[acyl-carrier protein] dehydratase / trans-2-decenoyl-[acyl-carrier protein] isomerase: fabA; 3-hydroxyacyl-[acyl-carrier-protein] dehydratase: fabZ.
20. trans-Dodec-2-enoyl-[acp] <=> Dodecanoyl-[acyl-carrier protein]. Dodecanoyl-[acyl-carrier protein] + NAD+ <=> trans-Dodec-2-enoyl-[acp] + NADH + H+ (R04724, EC 1.3.1.9). Catalysed by enoyl-[acyl-carrier protein] reductase / trans-2-enoyl-CoA reductase (NAD+): fabV.
21. Dodecanoyl-[acyl-carrier protein] + Malonyl-[acyl-carrier protein] => 3-Oxotetradecanoyl-[acp]. Dodecanoyl-[acyl-carrier protein] + Malonyl-[acyl-carrier protein] <=> 3-Oxotetradecanoyl-[acp] + CO2 + Acyl-carrier protein (R04726, EC 2.3.1.179, 2.3.1.41). Catalysed by 3-oxoacyl-[acyl-carrier-protein] synthase I: fabB; 3-oxoacyl-[acyl-carrier-protein] synthase II: fabF.
22. 3-Oxotetradecanoyl-[acp] <=> (3R)-3-Hydroxytetradecanoyl-[acyl-carrier protein]. Reaction R04566.
23. (3R)-3-Hydroxytetradecanoyl-[acyl-carrier protein] <=> trans-Tetradec-2-enoyl-[acp]. (3R)-3-Hydroxytetradecanoyl-[acyl-carrier protein] <=> trans-Tetradec-2-enoyl-[acp] + H2O (R04568, EC 4.2.1.59). Catalysed by 3-hydroxyacyl-[acyl-carrier protein] dehydratase / trans-2-decenoyl-[acyl-carrier protein] isomerase: fabA; 3-hydroxyacyl-[acyl-carrier-protein] dehydratase: fabZ.
24. trans-Tetradec-2-enoyl-[acp] <=> Tetradecanoyl-[acp]. Tetradecanoyl-[acp] + NAD+ <=> trans-Tetradec-2-enoyl-[acp] + NADH + H+ (R04966, EC 1.3.1.9). Catalysed by enoyl-[acyl-carrier protein] reductase / trans-2-enoyl-CoA reductase (NAD+): fabV.
25. Tetradecanoyl-[acp] + Malonyl-[acyl-carrier protein] => 3-Oxohexadecanoyl-[acp]. Tetradecanoyl-[acp] + Malonyl-[acyl-carrier protein] <=> 3-Oxohexadecanoyl-[acp] + CO2 + Acyl-carrier protein (R04968, EC 2.3.1.179, 2.3.1.41). Catalysed by 3-oxoacyl-[acyl-carrier-protein] synthase I: fabB; 3-oxoacyl-[acyl-carrier-protein] synthase II: fabF.
26. 3-Oxohexadecanoyl-[acp] <=> (3R)-3-Hydroxypalmitoyl-[acyl-carrier protein]. Reaction R04543.
27. (3R)-3-Hydroxypalmitoyl-[acyl-carrier protein] <=> trans-Hexadec-2-enoyl-[acp]. (3R)-3-Hydroxypalmitoyl-[acyl-carrier protein] <=> trans-Hexadec-2-enoyl-[acp] + H2O (R04544, EC 4.2.1.59). Catalysed by 3-hydroxyacyl-[acyl-carrier protein] dehydratase / trans-2-decenoyl-[acyl-carrier protein] isomerase: fabA; 3-hydroxyacyl-[acyl-carrier-protein] dehydratase: fabZ.
28. trans-Hexadec-2-enoyl-[acp] <=> Hexadecanoyl-[acp]. Hexadecanoyl-[acp] + NAD+ <=> trans-Hexadec-2-enoyl-[acp] + NADH + H+ (R04969, EC 1.3.1.9). Catalysed by enoyl-[acyl-carrier protein] reductase / trans-2-enoyl-CoA reductase (NAD+): fabV.

## Further reactions
Acetyl-CoA <=> Malonyl-CoA. ATP + Acetyl-CoA + HCO3- <=> ADP + Orthophosphate + Malonyl-CoA (R00742, EC 6.4.1.2). Catalysed by acetyl-CoA carboxylase, biotin carboxylase subunit: accC (AB0763_12300); acetyl-CoA carboxylase carboxyl transferase subunit beta: accD (AB0763_04895); acetyl-CoA carboxylase biotin carboxyl carrier protein: accB (AB0763_12295).
Malonyl-CoA => Malonyl-[acyl-carrier protein]. Malonyl-CoA + Acyl-carrier protein <=> CoA + Malonyl-[acyl-carrier protein] (R01626, EC 2.3.1.39). Catalysed by [acyl-carrier-protein] S-malonyltransferase: fabD (AB0763_08410).
Hexadecanoic acid => Palmitoyl-CoA. ATP + Hexadecanoic acid + CoA <=> AMP + Palmitoyl-CoA + Diphosphate (R01280, EC 6.2.1.3). Catalysed by long-chain-fatty-acid---CoA ligase: fadD (AB0763_09320).
Acyl-[acyl-carrier protein] + Malonyl-[acyl-carrier protein] => 3-Oxoacyl-[acyl-carrier protein]. Acyl-[acyl-carrier protein] + Malonyl-[acyl-carrier protein] <=> 3-Oxoacyl-[acyl-carrier protein] + CO2 + Acyl-carrier protein (R02768, EC 2.3.1.179, 2.3.1.41). Catalysed by 3-oxoacyl-[acyl-carrier-protein] synthase I: fabB; 3-oxoacyl-[acyl-carrier-protein] synthase II: fabF.
(3R)-3-Hydroxyacyl-[acyl-carrier protein] <=> trans-2,3-Dehydroacyl-[acyl-carrier protein]. (3R)-3-Hydroxyacyl-[acyl-carrier protein] <=> trans-2,3-Dehydroacyl-[acyl-carrier protein] + H2O (R10208, EC 4.2.1.59). Catalysed by 3-hydroxyacyl-[acyl-carrier protein] dehydratase / trans-2-decenoyl-[acyl-carrier protein] isomerase: fabA; 3-hydroxyacyl-[acyl-carrier-protein] dehydratase: fabZ.
trans-2,3-Dehydroacyl-[acyl-carrier protein] <=> Acyl-[acyl-carrier protein]. Acyl-[acyl-carrier protein] + NAD+ <=> trans-2,3-Dehydroacyl-[acyl-carrier protein] + NADH + H+ (R01403, EC 1.3.1.9). Catalysed by enoyl-[acyl-carrier protein] reductase / trans-2-enoyl-CoA reductase (NAD+): fabV.
Hexadecanoyl-[acp] + Malonyl-[acyl-carrier protein] => 3-Oxostearoyl-[acp]. Hexadecanoyl-[acp] + Malonyl-[acyl-carrier protein] <=> 3-Oxostearoyl-[acp] + Acyl-carrier protein + CO2 (R07762, EC 2.3.1.179, 2.3.1.41). Catalysed by 3-oxoacyl-[acyl-carrier-protein] synthase I: fabB; 3-oxoacyl-[acyl-carrier-protein] synthase II: fabF.
(3R)-3-Hydroxyoctadecanoyl-[acyl-carrier protein] <=> (2E)-Octadecenoyl-[acp]. (3R)-3-Hydroxyoctadecanoyl-[acyl-carrier protein] <=> (2E)-Octadecenoyl-[acp] + H2O (R07764, EC 2.3.1.-, 4.2.1.-). Catalysed by 3-hydroxyacyl-[acyl-carrier-protein] dehydratase: fabZ.
trans-Dec-2-enoyl-[acp] <=> cis-Dec-3-enoyl-[acp] (R07639, EC 5.3.3.14). Catalysed by 3-hydroxyacyl-[acyl-carrier protein] dehydratase / trans-2-decenoyl-[acyl-carrier protein] isomerase: fabA.
Long-chain fatty acid => Long-chain acyl-CoA. ATP + Long-chain fatty acid + CoA <=> AMP + Diphosphate + Long-chain acyl-CoA (R00390, EC 6.2.1.3). Catalysed by long-chain-fatty-acid---CoA ligase: fadD.

## Modules complete in this genome
beta-Oxidation, acyl-CoA synthesis (M00086)
Fatty acid biosynthesis, elongation (M00083)
